GCA_003086375-draft (mjrimon/Sulfolobus-panGEM): petroselinate biosynthesis
Organism: an organism or community that the file does not name
12 reactions and 1 gene.

- NADP + R-3-hydroxypalmitoyl-acyl-carrierprotein- <-> H+ + NADPH + 3-oxohexadecanoyl-acp in the cytosol. (3R)-3-Hydroxypalmitoyl-[acyl-carrier-protein]:NADP+ oxidoreductase (EC 1.1.1.100), encoded by PVU70797.1. KEGG R04543; MetaNetX MNXR94946.
- NADP + D-3-Hydroxyhexanoyl-[acp] <-> H+ + NADPH + 3-Oxohexanoyl-[acp] in the cytosol. (3R)-3-Hydroxyhexanoyl-[acyl-carrier-protein]:NADP+ oxidoreductase (EC 1.1.1.100), encoded by PVU70797.1. KEGG R04953; MetaNetX MNXR94952.
- H+ + NADPH + 3-oxodecanoyl-acp -> NADP + (R)-3-Hydroxydecanoyl-[acyl-carrier protein] in the cytosol. (3R)-3-Hydroxydecanoyl-[acyl-carrier-protein]:NADP+ oxidoreductase (EC 1.1.1.100), encoded by PVU70797.1. KEGG R04534; MetaNetX MNXR94941.
- NADP + (R)-3-Hydroxybutanoyl-[acyl-carrier protein] <-> H+ + NADPH + Acetoacetyl-ACP in the cytosol. (3R)-3-Hydroxybutanoyl-[acyl-carrier protein]:NADP+ oxidoreductase (EC 1.1.1.100), encoded by PVU70797.1. KEGG R04533; MetaNetX MNXR94951.
- NADP + D-3-Hydroxydodecanoyl-[acp] <-> H+ + NADPH + 3-oxododecanoyl-acp in the cytosol. (3R)-3-Hydroxydodecanoyl-[acyl-carrier-protein]:NADP+ oxidoreductase (EC 1.1.1.100), encoded by PVU70797.1. KEGG R04964; MetaNetX MNXR94942.
- NADP + (R)-3-Hydroxyoctanoyl-[acyl-carrier protein] <-> H+ + NADPH + 3-oxooctanoyl-acp in the cytosol. (3R)-3-Hydroxyoctanoyl-[acyl-carrier-protein]:NADP+ oxidoreductase (EC 1.1.1.100), encoded by PVU70797.1. KEGG R04536; MetaNetX MNXR94953.
- NADP + HMA <-> H+ + NADPH + 3-oxotetradecanoyl-acp in the cytosol. (3R)-3-Hydroxytetradecanoyl-[acyl-carrier-protein]:NADP+ oxidoreductase (EC 1.1.1.100), encoded by PVU70797.1. KEGG R04566; MetaNetX MNXR94944.
- H+ + NADPH + 3-oxo-cis-dodec-5-enoyl-[acyl-carrier protein] <-> NADP + (R)-3-hydroxy-cis-dodec-5-enoyl-[acyl-carrier protein] in the cytosol. 3-oxoacyl-[acyl-carrier-protein] reductase (n-C12:1) (EC 1.1.1.100), encoded by PVU70797.1.
- H+ + NADPH + 3-oxo-cis-myristol-7-eoyl-[acyl-carrier protein] <-> NADP + (R)-3-hydroxy-cis-myristol-7-eoyl-[acyl-carrier protein] in the cytosol. 3-oxoacyl-[acyl-carrier-protein] reductase (n-C14:1) (EC 1.1.1.100), encoded by PVU70797.1.
- H+ + NADPH + 3-oxo-cis-palm-9-eoyl-[acyl-carrier protein] <-> NADP + (R)-3-hydroxy-cis-palm-9-eoyl-[acyl-carrier protein] in the cytosol. 3-oxoacyl-[acyl-carrier-protein] reductase (n-C16:1) (EC 1.1.1.100), encoded by PVU70797.1.
- H+ + NADPH + 3-Oxooctadecanoyl-[acyl-carrier protein] <-> NADP + R-3-Hydroxyoctadecanoyl-acyl-carrierprotein- in the cytosol. 3-oxoacyl-[acyl-carrier-protein] reductase (n-C18:0) (EC 1.1.1.100), encoded by PVU70797.1.
- H+ + NADPH + 3-oxo-cis-vacc-11-enoyl-[acyl-carrier protein] <-> NADP + (R)-3-hydroxy-cis-vacc-11-enoyl-[acyl-carrier protein] in the cytosol. 3-oxoacyl-[acyl-carrier-protein] reductase (n-C18:1) (EC 1.1.1.100), encoded by PVU70797.1.